# Microbial metabolism in diverse environments - Streptococcus intermedius C270
KEGG pathway siu01120
Organism: Streptococcus intermedius C270 (Prokaryotes > Bacteria > Bacilli > Streptococcus)
Genes are placed on KEGG's reference pathway by orthology. The organism may not use every step.
Class: Pathway map

Pentose phosphate pathway (Pentose phosphate cycle) (module M00004, complete in this genome)
1. beta-D-Glucose 6-phosphate <=> D-Glucono-1,5-lactone 6-phosphate. beta-D-Glucose 6-phosphate + NADP+ <=> D-Glucono-1,5-lactone 6-phosphate + NADPH + H+ (R02736, EC 1.1.1.363, 1.1.1.49). Catalysed by glucose-6-phosphate 1-dehydrogenase: zwf (SII_0562). Alternatively: beta-D-Glucose 6-phosphate + NAD+ <=> D-Glucono-1,5-lactone 6-phosphate + NADH + H+ (R10907, EC 1.1.1.363). Catalysed by glucose-6-phosphate 1-dehydrogenase: zwf.
2. D-Glucono-1,5-lactone 6-phosphate <=> 6-Phospho-D-gluconate. D-Glucono-1,5-lactone 6-phosphate + H2O <=> 6-Phospho-D-gluconate (R02035, EC 3.1.1.31). Catalysed by 6-phosphogluconolactonase: SII_1116.
3. 6-Phospho-D-gluconate <=> D-Ribulose 5-phosphate. 6-Phospho-D-gluconate + NADP+ <=> D-Ribulose 5-phosphate + CO2 + NADPH + H+ (R01528, EC 1.1.1.44). Catalysed by 6-phosphogluconate dehydrogenase: gnd (SII_0334). Alternatively: 6-Phospho-D-gluconate + NAD+ <=> D-Ribulose 5-phosphate + CO2 + NADH + H+ (R10221, EC 1.1.1.343). Catalysed by 6-phosphogluconate dehydrogenase: gnd.
4. D-Ribulose 5-phosphate <=> D-Xylulose 5-phosphate (R01529, EC 5.1.3.1). Catalysed by ribulose-phosphate 3-epimerase: rpe (SII_0192).
5. From the product of step 3: D-Ribulose 5-phosphate <=> D-Ribose 5-phosphate. D-Ribose 5-phosphate <=> D-Ribulose 5-phosphate (R01056, EC 5.3.1.6). Catalysed by ribose 5-phosphate isomerase A: rpiA (SII_1040).
6. D-Ribose 5-phosphate + D-Xylulose 5-phosphate <=> Sedoheptulose 7-phosphate + D-Glyceraldehyde 3-phosphate. Sedoheptulose 7-phosphate + D-Glyceraldehyde 3-phosphate <=> D-Ribose 5-phosphate + D-Xylulose 5-phosphate (R01641, EC 2.2.1.1). Catalysed by transketolase: tkt (SII_1635).
7. Sedoheptulose 7-phosphate + D-Glyceraldehyde 3-phosphate <=> D-Erythrose 4-phosphate + D-Fructose 6-phosphate (R08575, EC 2.2.1.2). Catalysed by transaldolase: SII_1512.
8. D-Erythrose 4-phosphate + D-Xylulose 5-phosphate <=> D-Fructose 6-phosphate + D-Glyceraldehyde 3-phosphate. D-Fructose 6-phosphate + D-Glyceraldehyde 3-phosphate <=> D-Erythrose 4-phosphate + D-Xylulose 5-phosphate (R01067, EC 2.2.1.1). Catalysed by transketolase: tkt.
9. D-Fructose 6-phosphate <=> alpha-D-Glucose 6-phosphate. alpha-D-Glucose 6-phosphate <=> D-Fructose 6-phosphate (R13199, EC 5.3.1.9). Catalysed by glucose-6-phosphate isomerase: pgi (SII_0153).
10. alpha-D-Glucose 6-phosphate <=> beta-D-Glucose 6-phosphate (R02739, EC 5.3.1.9). Catalysed by glucose-6-phosphate isomerase: pgi.

Ascorbate degradation, ascorbate => D-xylulose-5P (module M00550, complete in this genome)
1. Ascorbate <=> L-Ascorbate 6-phosphate. Protein N(pi)-phospho-L-histidine + Ascorbate <=> Protein histidine + L-Ascorbate 6-phosphate (R07671, EC 2.7.1.194). Catalysed by ascorbate PTS system EIIA or EIIAB component: SII_1515, ptxA (SII_1641); ascorbate PTS system EIIB component: SII_1514, SII_1642; ascorbate PTS system EIIC component: sgaT1 (SII_1513), sgaT (SII_1643).
2. L-Ascorbate 6-phosphate <=> 3-Dehydro-L-gulonate 6-phosphate. L-Ascorbate 6-phosphate + H2O <=> 3-Dehydro-L-gulonate 6-phosphate (R07677, EC 3.1.1.-). Catalysed by L-ascorbate 6-phosphate lactonase: SII_1636.
3. 3-Dehydro-L-gulonate 6-phosphate <=> L-Xylulose 5-phosphate. 3-Dehydro-L-gulonate 6-phosphate + H+ <=> L-Xylulose 5-phosphate + CO2 (R07125, EC 4.1.1.85). Catalysed by 3-dehydro-L-gulonate-6-phosphate decarboxylase: ulaD (SII_1640).
4. L-Xylulose 5-phosphate <=> L-Ribulose 5-phosphate. L-Ribulose 5-phosphate <=> L-Xylulose 5-phosphate (R03244, EC 5.1.3.22). Catalysed by L-ribulose-5-phosphate 3-epimerase: sga (SII_1639).
5. L-Ribulose 5-phosphate <=> D-Xylulose 5-phosphate (R05850, EC 5.1.3.4). Catalysed by L-ribulose-5-phosphate 4-epimerase: araD (SII_1638).

Phosphate acetyltransferase-acetate kinase pathway, acetyl-CoA => acetate (module M00579, complete in this genome)
1. Acetyl-CoA <=> Acetyl phosphate. Acetyl-CoA + Orthophosphate <=> CoA + Acetyl phosphate (R00230, EC 2.3.1.8). Catalysed by phosphate acetyltransferase: pta (SII_0551).
2. Acetyl phosphate <=> Acetate. ATP + Acetate <=> ADP + Acetyl phosphate (R00315, EC 2.7.2.1). Catalysed by acetate kinase: ackA (SII_1653).

Reductive pentose phosphate cycle (Calvin cycle) (module M00165, partly present)
1. CO2 + D-Ribulose 1,5-bisphosphate <=> 3-Phospho-D-glycerate. Reaction R00024. No gene is listed for this step.
2. 3-Phospho-D-glycerate <=> 3-Phospho-D-glyceroyl phosphate. ATP + 3-Phospho-D-glycerate <=> ADP + 3-Phospho-D-glyceroyl phosphate (R01512, EC 2.7.2.3). Catalysed by phosphoglycerate kinase: pgk (SII_1667).
3. 3-Phospho-D-glyceroyl phosphate <=> D-Glyceraldehyde 3-phosphate. D-Glyceraldehyde 3-phosphate + Orthophosphate + NAD+ <=> 3-Phospho-D-glyceroyl phosphate + NADH + H+ (R01061, EC 1.2.1.12). Catalysed by glyceraldehyde 3-phosphate dehydrogenase (phosphorylating): gap (SII_0201).
4. D-Glyceraldehyde 3-phosphate <=> Glycerone phosphate (R01015, EC 5.3.1.1). Catalysed by triosephosphate isomerase (TIM): tpiA (SII_1046), SII_1861.
5. D-Glyceraldehyde 3-phosphate + Glycerone phosphate <=> D-Fructose 1,6-bisphosphate. D-Fructose 1,6-bisphosphate <=> Glycerone phosphate + D-Glyceraldehyde 3-phosphate (R01068, EC 4.1.2.13). Catalysed by fructose-bisphosphate aldolase, class II: fba (SII_1368).
6. D-Fructose 1,6-bisphosphate <=> D-Fructose 6-phosphate. D-Fructose 1,6-bisphosphate + H2O <=> D-Fructose 6-phosphate + Orthophosphate (R00762, EC 3.1.3.11). Catalysed by fructose-1,6-bisphosphatase III: SII_0934.
7. D-Fructose 6-phosphate + D-Glyceraldehyde 3-phosphate <=> D-Erythrose 4-phosphate + D-Xylulose 5-phosphate. Reaction R01067 (tkt), as in step 8 of module M00004.
8. D-Erythrose 4-phosphate + Glycerone phosphate <=> Sedoheptulose 1,7-bisphosphate. Sedoheptulose 1,7-bisphosphate <=> Glycerone phosphate + D-Erythrose 4-phosphate (R01829, EC 4.1.2.13). Catalysed by fructose-bisphosphate aldolase, class II: fba.
9. From the product of step 7: D-Erythrose 4-phosphate + D-Fructose 6-phosphate <=> Sedoheptulose 7-phosphate + D-Glyceraldehyde 3-phosphate. Reaction R08575 (SII_1512), as in step 7 of module M00004.
10. From the product of step 8: Sedoheptulose 1,7-bisphosphate <=> Sedoheptulose 7-phosphate. Reaction R01845. No gene is listed for this step.
11. Sedoheptulose 7-phosphate + D-Glyceraldehyde 3-phosphate <=> D-Ribose 5-phosphate + D-Xylulose 5-phosphate. Reaction R01641 (tkt), as in step 6 of module M00004.
12. D-Ribose 5-phosphate <=> D-Ribulose 5-phosphate. Reaction R01056 (rpiA), as in step 5 of module M00004.
13. From the product of step 11: D-Xylulose 5-phosphate <=> D-Ribulose 5-phosphate. Reaction R01529 (rpe), as in step 4 of module M00004.
14. D-Ribulose 5-phosphate <=> D-Ribulose 1,5-bisphosphate. Reaction R01523. No gene is listed for this step.

Semi-phosphorylative Entner-Doudoroff pathway, gluconate => glycerate-3P (module M00308, partly present)
1. D-Gluconic acid <=> 2-Dehydro-3-deoxy-D-gluconate. Reaction R01538. No gene is listed for this step.
2. 2-Dehydro-3-deoxy-D-gluconate <=> 2-Dehydro-3-deoxy-6-phospho-D-gluconate. ATP + 2-Dehydro-3-deoxy-D-gluconate <=> ADP + 2-Dehydro-3-deoxy-6-phospho-D-gluconate (R01541, EC 2.7.1.45). Catalysed by 2-dehydro-3-deoxygluconokinase: SII_1530.
3. 2-Dehydro-3-deoxy-6-phospho-D-gluconate <=> D-Glyceraldehyde 3-phosphate + Pyruvate (R05605, EC 4.1.2.14). Catalysed by 2-dehydro-3-deoxyphosphogluconate aldolase / (4S)-4-hydroxy-2-oxoglutarate aldolase: SII_1531.
4. D-Glyceraldehyde 3-phosphate <=> 3-Phospho-D-glyceroyl phosphate. Reaction R01061 (gap), as in step 3 of module M00165.
5. 3-Phospho-D-glyceroyl phosphate <=> 3-Phospho-D-glycerate. Reaction R01512 (pgk), as in step 2 of module M00165.

C4-dicarboxylic acid cycle, phosphoenolpyruvate carboxykinase type (module M00170, partly present)
1. Phosphoenolpyruvate <=> Oxaloacetate. Orthophosphate + Oxaloacetate <=> H2O + Phosphoenolpyruvate + CO2 (R00345, EC 4.1.1.31). Catalysed by phosphoenolpyruvate carboxylase: ppc (SII_1050).
2. Oxaloacetate <=> L-Aspartate. Reaction R00355. No gene is listed for this step.
3. L-Aspartate <=> Oxaloacetate. Reaction R00355. No gene is listed for this step.
4. Oxaloacetate <=> Phosphoenolpyruvate. ATP + Oxaloacetate <=> ADP + Phosphoenolpyruvate + CO2 (R00341, EC 4.1.1.49). Catalysed by phosphoenolpyruvate carboxykinase (ATP): pckA (SII_1266).

Further reactions
Acetyl-CoA <=> Malonyl-CoA. ATP + Acetyl-CoA + HCO3- <=> ADP + Orthophosphate + Malonyl-CoA (R00742, EC 6.4.1.2). Catalysed by acetyl-CoA carboxylase, biotin carboxylase subunit: accC (SII_1420); acetyl-CoA carboxylase carboxyl transferase subunit alpha: accA (SII_1418); acetyl-CoA carboxylase carboxyl transferase subunit beta: accD (SII_1419); acetyl-CoA carboxylase biotin carboxyl carrier protein: accB (SII_1422).
2-Hydroxymuconate <=> gamma-Oxalocrotonate (R03966, EC 5.3.2.6). Catalysed by 4-oxalocrotonate tautomerase: xylH (SII_0799).
Acetaldehyde <=> Acetyl-CoA. Acetaldehyde + CoA + NAD+ <=> Acetyl-CoA + NADH + H+ (R00228, EC 1.2.1.10). Catalysed by acetaldehyde dehydrogenase / alcohol dehydrogenase: adhE (SII_0089).
2-Hydroxy-5-methyl-cis,cis-muconate <=> 2-Oxo-5-methyl-cis-muconate (R05389, EC 5.3.2.6). Catalysed by 4-oxalocrotonate tautomerase: xylH.
Pyruvate <=> Phosphoenolpyruvate. ATP + Pyruvate + Orthophosphate <=> AMP + Phosphoenolpyruvate + Diphosphate (R00206, EC 2.7.9.1). Catalysed by pyruvate, orthophosphate dikinase: ppdK (SII_0937).
2-Oxoglutarate <=> L-Glutamate. L-Glutamate + NADP+ + H2O <=> 2-Oxoglutarate + Ammonia + NADPH + H+ (R00248, EC 1.4.1.4). Catalysed by glutamate dehydrogenase (NADP+): gdhA (SII_0246).
Glycine <=> L-Serine. 5,10-Methylenetetrahydrofolate + Glycine + H2O <=> Tetrahydrofolate + L-Serine (R00945, EC 2.1.2.1). Catalysed by glycine hydroxymethyltransferase: glyA (SII_0794).
D-Glycerate <=> 2-Phospho-D-glycerate. D-Glycerate + ATP <=> 2-Phospho-D-glycerate + ADP (R08572, EC 2.7.1.165). Catalysed by glycerate 2-kinase: SII_0590.
2-Phospho-D-glycerate <=> Phosphoenolpyruvate. 2-Phospho-D-glycerate <=> Phosphoenolpyruvate + H2O (R00658, EC 4.2.1.11). Catalysed by enolase 1/2/3: eno (SII_0848).
Formate + Tetrahydrofolate <=> 10-Formyltetrahydrofolate. Tetrahydrofolate + Formate + ATP <=> ADP + Orthophosphate + 10-Formyltetrahydrofolate (R00943, EC 6.3.4.3). Catalysed by formate--tetrahydrofolate ligase: fhs (SII_0559).
10-Formyltetrahydrofolate <=> 5,10-Methenyltetrahydrofolate. 5,10-Methenyltetrahydrofolate + H2O <=> 10-Formyltetrahydrofolate + H+ (R01655, EC 3.5.4.9). Catalysed by methylenetetrahydrofolate dehydrogenase (NADP+) / methenyltetrahydrofolate cyclohydrolase: folD (SII_0393).
5,10-Methenyltetrahydrofolate <=> 5,10-Methylenetetrahydrofolate. 5,10-Methylenetetrahydrofolate + NADP+ <=> 5,10-Methenyltetrahydrofolate + NADPH (R01220, EC 1.5.1.5). Catalysed by methylenetetrahydrofolate dehydrogenase (NADP+) / methenyltetrahydrofolate cyclohydrolase: folD.
L-Aspartate <=> 4-Phospho-L-aspartate. ATP + L-Aspartate <=> ADP + 4-Phospho-L-aspartate (R00480, EC 2.7.2.4). Catalysed by aspartate kinase: lysC (SII_1431).
4-Phospho-L-aspartate <=> L-Aspartate 4-semialdehyde. L-Aspartate 4-semialdehyde + Orthophosphate + NADP+ <=> 4-Phospho-L-aspartate + NADPH + H+ (R02291, EC 1.2.1.11). Catalysed by aspartate-semialdehyde dehydrogenase: asd (SII_0613).
D-Fructose 6-phosphate <=> D-Fructose 1,6-bisphosphate. ATP + D-Fructose 6-phosphate <=> ADP + D-Fructose 1,6-bisphosphate (R00756, EC 2.7.1.11). Catalysed by 6-phosphofructokinase 1: pfkA (SII_0516).
Pyruvate <=> Phosphoenolpyruvate. ATP + Pyruvate <=> ADP + Phosphoenolpyruvate (R00200, EC 2.7.1.40). Catalysed by pyruvate kinase: pyk (SII_0517).
Pyruvate <=> Acetyl-CoA. Acetyl-CoA + Formate <=> CoA + Pyruvate (R00212, EC 2.3.1.54). Catalysed by formate C-acetyltransferase: pfl (SII_0233).
D-Ribose 5-phosphate <=> 5-Phospho-alpha-D-ribose 1-diphosphate. ATP + D-Ribose 5-phosphate <=> AMP + 5-Phospho-alpha-D-ribose 1-diphosphate (R01049, EC 2.7.6.1). Catalysed by ribose-phosphate pyrophosphokinase: prs1 (SII_0041), SII_0546.
L-Serine <=> O-Acetyl-L-serine. L-Serine + Acetyl-CoA <=> O-Acetyl-L-serine + CoA (R00586, EC 2.3.1.30). Catalysed by serine O-acetyltransferase: cysE (SII_1570).
Hydrogen sulfide + O-Acetyl-L-serine <=> Acetate + L-Cysteine. O-Acetyl-L-serine + Hydrogen sulfide <=> L-Cysteine + Acetate (R00897, EC 2.5.1.47). Catalysed by cysteine synthase: cysK (SII_1295).
L-Serine <=> 5,10-Methylenetetrahydromethanopterin. L-Serine + 5,6,7,8-Tetrahydromethanopterin <=> 5,10-Methylenetetrahydromethanopterin + Glycine + H2O (R09099, EC 2.1.2.1). Catalysed by glycine hydroxymethyltransferase: glyA.
2-Phospho-D-glycerate <=> 3-Phospho-D-glycerate (R01518, EC 5.4.2.11). Catalysed by 2,3-bisphosphoglycerate-dependent phosphoglycerate mutase: gpmA (SII_0410).
alpha-D-Glucose 6-phosphate <=> beta-D-Fructose 6-phosphate (R02740, EC 5.3.1.9). Catalysed by glucose-6-phosphate isomerase: pgi.
L-Aspartate 4-semialdehyde <=> (2S,4S)-4-Hydroxy-2,3,4,5-tetrahydrodipicolinate. L-Aspartate 4-semialdehyde + Pyruvate <=> (2S,4S)-4-Hydroxy-2,3,4,5-tetrahydrodipicolinate + H2O (R10147, EC 4.3.3.7). Catalysed by 4-hydroxy-tetrahydrodipicolinate synthase: dapA (SII_0614).
Ammonia <=> L-Glutamine. ATP + L-Glutamate + Ammonia <=> ADP + Orthophosphate + L-Glutamine (R00253, EC 6.3.1.2). Catalysed by glutamine synthetase: glnA (SII_1662).
3'-Phosphoadenylyl sulfate <=> Adenylyl sulfate. 3'-Phosphoadenylyl sulfate + H2O <=> Adenylyl sulfate + Orthophosphate (R00508, EC 3.1.3.7). Catalysed by bifunctional oligoribonuclease and PAP phosphatase NrnA: SII_0441.
Carbamoyl phosphate <=> Ammonia + CO2. ATP + Ammonia + HCO3- <=> ADP + Carbamoyl phosphate + H2O (R00150, EC 2.7.2.2). Catalysed by carbamate kinase: arcC (SII_1156).
D-Glucose 1-phosphate <=> UDP-glucose. UTP + D-Glucose 1-phosphate <=> Diphosphate + UDP-glucose (R00289, EC 2.7.7.9). Catalysed by UTP--glucose-1-phosphate uridylyltransferase: galU (SII_1683).
O-Phospho-L-serine <=> L-Serine. O-Phospho-L-serine + H2O <=> L-Serine + Orthophosphate (R00582, EC 3.1.3.3). Catalysed by phosphoserine phosphatase: serB (SII_0589).
Ethanol <=> Acetaldehyde. Ethanol + NAD+ <=> Acetaldehyde + NADH + H+ (R00754, EC 1.1.1.1). Catalysed by acetaldehyde dehydrogenase / alcohol dehydrogenase: adhE; alcohol dehydrogenase, propanol-preferring: adhP (SII_1411).
D-Fructose 1-phosphate <=> Glycerone phosphate. D-Fructose 1-phosphate <=> Glycerone phosphate + D-Glyceraldehyde (R02568, EC 4.1.2.13). Catalysed by fructose-bisphosphate aldolase, class II: fba.
alpha-D-Glucose <=> beta-D-Glucose (R01602, EC 5.1.3.3). Catalysed by aldose 1-epimerase: galM (SII_0076).
beta-D-Glucose <=> beta-D-Glucose 6-phosphate. ATP + beta-D-Glucose <=> ADP + beta-D-Glucose 6-phosphate (R01600, EC 2.7.1.2). Catalysed by glucokinase: glcK (SII_0881).
alpha-D-Glucose <=> alpha-D-Glucose 6-phosphate. ATP + alpha-D-Glucose <=> ADP + alpha-D-Glucose 6-phosphate (R01786, EC 2.7.1.2). Catalysed by glucokinase: glcK.
D-Glucose 1-phosphate <=> alpha-D-Glucose 6-phosphate (R00959, EC 5.4.2.2). Catalysed by phosphoglucomutase: SII_0487, pgm (SII_0554).
Butanal <=> Butanoyl-CoA. Butanal + CoA + NAD+ <=> Butanoyl-CoA + NADH + H+ (R01172, EC 1.2.1.10). Catalysed by acetaldehyde dehydrogenase / alcohol dehydrogenase: adhE.
Benzoyl phosphate <=> Benzoate. Benzoyl phosphate + H2O <=> Benzoate + Orthophosphate (R01421, EC 3.6.1.7). Catalysed by acylphosphatase: acyP (SII_0354).
L-Homoserine <=> O-Phospho-L-homoserine. ATP + L-Homoserine <=> ADP + O-Phospho-L-homoserine (R01771, EC 2.7.1.39). Catalysed by homoserine kinase: thrB (SII_0700).
O-Phospho-L-homoserine <=> L-Threonine. O-Phospho-L-homoserine + H2O <=> L-Threonine + Orthophosphate (R01466, EC 4.2.3.1). Catalysed by threonine synthase: thrC (SII_0112).
L-Homoserine <=> L-Aspartate 4-semialdehyde. L-Homoserine + NAD+ <=> L-Aspartate 4-semialdehyde + NADH + H+ (R01773, EC 1.1.1.3). Catalysed by homoserine dehydrogenase: hom (SII_0699).
L-Homoserine <=> L-Aspartate 4-semialdehyde. L-Homoserine + NADP+ <=> L-Aspartate 4-semialdehyde + NADPH + H+ (R01775, EC 1.1.1.3). Catalysed by homoserine dehydrogenase: hom.
(S)-Lactate <=> Pyruvate. (S)-Lactate + NAD+ <=> Pyruvate + NADH + H+ (R00703, EC 1.1.1.27). Catalysed by L-lactate dehydrogenase: ldh (SII_0827).
N-Succinyl-LL-2,6-diaminoheptanedioate <=> LL-2,6-Diaminoheptanedioate. N-Succinyl-LL-2,6-diaminoheptanedioate + H2O <=> Succinate + LL-2,6-Diaminoheptanedioate (R02734, EC 3.5.1.18). Catalysed by succinyl-diaminopimelate desuccinylase: SII_1439.
meso-2,6-Diaminoheptanedioate <=> L-Lysine. meso-2,6-Diaminoheptanedioate <=> L-Lysine + CO2 (R00451, EC 4.1.1.20). Catalysed by diaminopimelate decarboxylase: lysA (SII_0358).
D-Fructose <=> D-Fructose 1-phosphate. Protein N(pi)-phospho-L-histidine + D-Fructose <=> Protein histidine + D-Fructose 1-phosphate (R03232, EC 2.7.1.202). Catalysed by fructose PTS system EIIBC or EIIC component: fruA (SII_0492).
2,3,4,5-Tetrahydrodipicolinate <=> (2S,4S)-4-Hydroxy-2,3,4,5-tetrahydrodipicolinate. 2,3,4,5-Tetrahydrodipicolinate + NAD+ + H2O <=> (2S,4S)-4-Hydroxy-2,3,4,5-tetrahydrodipicolinate + NADH + H+ (R04198, EC 1.17.1.8). Catalysed by 4-hydroxy-tetrahydrodipicolinate reductase: dapB (SII_0495).
2,3,4,5-Tetrahydrodipicolinate <=> (2S,4S)-4-Hydroxy-2,3,4,5-tetrahydrodipicolinate. 2,3,4,5-Tetrahydrodipicolinate + NADP+ + H2O <=> (2S,4S)-4-Hydroxy-2,3,4,5-tetrahydrodipicolinate + NADPH + H+ (R04199, EC 1.17.1.8). Catalysed by 4-hydroxy-tetrahydrodipicolinate reductase: dapB.
2,3,4,5-Tetrahydrodipicolinate <=> N-Succinyl-2-L-amino-6-oxoheptanedioate. Succinyl-CoA + 2,3,4,5-Tetrahydrodipicolinate + H2O <=> CoA + N-Succinyl-2-L-amino-6-oxoheptanedioate (R04365, EC 2.3.1.117). Catalysed by 2,3,4,5-tetrahydropyridine-2,6-dicarboxylate N-succinyltransferase: dapD (SII_1676).
trans-3-Chloro-2-propene-1-ol <=> trans-3-Chloroallyl aldehyde. trans-3-Chloro-2-propene-1-ol + NAD+ <=> trans-3-Chloroallyl aldehyde + NADH + H+ (R05233, EC 1.1.1.1). Catalysed by acetaldehyde dehydrogenase / alcohol dehydrogenase: adhE; alcohol dehydrogenase, propanol-preferring: adhP.
cis-3-Chloro-2-propene-1-ol <=> cis-3-Chloroallyl aldehyde. cis-3-Chloro-2-propene-1-ol + NAD+ <=> cis-3-Chloroallyl aldehyde + NADH + H+ (R05234, EC 1.1.1.1). Catalysed by acetaldehyde dehydrogenase / alcohol dehydrogenase: adhE; alcohol dehydrogenase, propanol-preferring: adhP.
1-Hydroxymethylnaphthalene <=> 1-Naphthaldehyde. 1-Hydroxymethylnaphthalene + NAD+ <=> 1-Naphthaldehyde + NADH + H+ (R06917, EC 1.1.1.1). Catalysed by acetaldehyde dehydrogenase / alcohol dehydrogenase: adhE; alcohol dehydrogenase, propanol-preferring: adhP.
(2-Naphthyl)methanol <=> 2-Naphthaldehyde. (2-Naphthyl)methanol + NAD+ <=> 2-Naphthaldehyde + NADH + H+ (R06927, EC 1.1.1.1). Catalysed by acetaldehyde dehydrogenase / alcohol dehydrogenase: adhE; alcohol dehydrogenase, propanol-preferring: adhP.

Modules complete in this genome
Pentose phosphate pathway (Pentose phosphate cycle) (M00004)
Pentose phosphate pathway, oxidative phase, glucose-6P => ribulose-5P (M00006)
Pentose phosphate pathway, non-oxidative phase, fructose-6P => ribose-5P (M00007)
Ascorbate degradation, ascorbate => D-xylulose-5P (M00550)
Phosphate acetyltransferase-acetate kinase pathway, acetyl-CoA => acetate (M00579)

Related pathways
Glycolysis / Gluconeogenesis; Pentose phosphate pathway; Fructose and mannose metabolism; Ascorbate and aldarate metabolism; Purine metabolism; Glycine, serine and threonine metabolism; Lysine biosynthesis; Inositol phosphate metabolism; Pyruvate metabolism; Chloroalkane and chloroalkene degradation; Naphthalene degradation; Glyoxylate and dicarboxylate metabolism; Methane metabolism; Vitamin B6 metabolism; Nicotinate and nicotinamide metabolism; Nitrogen metabolism; Sulfur metabolism
